AGORA2 Salmonella enterica subsp enterica serovar Agona str 24 H 04: Exchange/demand reaction
Organism: Salmonella enterica subsp enterica serovar Agona str 24 H 04
226 reactions and 110 genes.

- ATP + H2O => ADP + H+ + phosphate in the cytosol. Demand for ATP, Cytosolic, no gene assigned.
- => DNA replication in the cytosol. DNA replication, encoded by SA24_RS28670 and (WP_000059093.1 or SA24_RS26355) and unknown genes and SA24_RS19420 and SA24_RS14675 and SA24_RS23980 and SA24_RS28705 and SA24_RS25175 and (SA24_RS26370 or WP_000072046.1) and (SA24_RS27125 or WP_000918865.1) and unknown genes and SA24_RS27610 and SA24_RS26360 and SA24_RS16770 and SA24_RS09435 and unknown gene and SA24_RS10180 and (SA24_RS15405 or WP_001281212.1) and SA24_RS21145 and unknown genes.
- => Protein biosynthesis in the cytosol. Protein biosynthesis, encoded by SA24_RS22700 and SA24_RS15160 and SA24_RS28305 and SA24_RS18775 and SA24_RS06115 and SA24_RS09425 and SA24_RS28275 and SA24_RS11460 and SA24_RS08235 and SA24_RS28375 and SA24_RS10935 and SA24_RS14200 and SA24_RS16020 and SA24_RS28380 and SA24_RS27585 and SA24_RS28370 and SA24_RS26970 and SA24_RS14965 and SA24_RS28295 and SA24_RS27685 and SA24_RS10950 and SA24_RS13625 and unknown gene and SA24_RS28285 and SA24_RS28330 and (SA24_RS17770 or SA24_RS28165) and SA24_RS28300 and SA24_RS22855 and SA24_RS10930 and SA24_RS26100 and SA24_RS17200 and SA24_RS26110 and unknown gene and SA24_RS28530 and SA24_RS16060 and SA24_RS17190 and SA24_RS28320 and SA24_RS18780 and SA24_RS24290 and SA24_RS26955 and (WP_001285165.1 or SA24_RS28225) and SA24_RS22705 and unknown gene and SA24_RS28520 and SA24_RS28290 and SA24_RS07180 and SA24_RS21845 and SA24_RS28255 and SA24_RS28325 and SA24_RS14960 and SA24_RS28355 and SA24_RS26350 and SA24_RS28385 and SA24_RS13630 and SA24_RS28270 and SA24_RS27470 and SA24_RS28345 and SA24_RS28525 and SA24_RS28265 and SA24_RS15165 and SA24_RS25695 and (SA24_RS10250 or SA24_RS07160) and SA24_RS26095 and SA24_RS28335 and SA24_RS28365 and SA24_RS09925 and SA24_RS10940 and unknown gene and SA24_RS27120 and SA24_RS28360 and (SA24_RS10255 or SA24_RS23985) and SA24_RS28310 and SA24_RS28350 and SA24_RS28315 and SA24_RS28340 and SA24_RS05455 and SA24_RS10945.
- => RNA transcription in the cytosol. RNA transcription, encoded by SA24_RS28515 and SA24_RS27095 and unknown gene and SA24_RS26960 and SA24_RS28510 and unknown gene and (SA24_RS27130 or WP_001120159.1) and unknown gene and SA24_RS05425 and (SA24_RS14890 or WP_001031038.1) and SA24_RS23025 and SA24_RS28260 and (SA24_RS26345 or WP_000239725.1).
Boundary reactions, cytosol, leaves the system: 4-Hydroxy-benzyl alcohol; 5-deoxyribose; 5-Methylthio-D-ribose; S-Adenosyl-4-methylthio-2-oxobutanoate; Hydroquinone; Sodium; Biotin; 5-Deoxyadenosine; [ThiS protein].
Boundary reactions, cytosol, both ways: 4,5-dihydroxy-2,3-pentanedione; Produced biomass; Peptidoglycan polymer (n-1 subunits); 5,6-Dimethylbenzimidazole; Sulfur; Thiocarboxy-[ThiS protein].
Boundary reactions, extracellular space, both ways: (S)-propane-1,2-diol; 1,5-Diaminopentane; 2-Dehydro-3-deoxy-D-gluconate; 2-Demethylmenaquinone 8; (3,4-dihydroxyphenyl)acetate; L-dopa; 3-Hydroxyphenylacetate; 4-Aminobutanoate; 5-Aminosalicylic Acid (Mesalamine); 5-Fluorouracil; 7-Aminoclonazepam; chenodeoxycholate; Acetate; N-Acetyl-5-Aminosalicylic Acid; Acetaldehyde; N-acetyl-D-glucosamine; N-Acetylisoniazid; N-acetylneuraminate; Adenine; Adenosine; Adenosylcobalamin; 2-Oxoglutarate; D-alanine; L-alanine; L-alanyl-L-aspartate; L-alanyl-L-glutamine; L-alanyl-L-glutamate; L-alanylglycine; L-alanyl-L-histidine; L-alanyl-L-leucine; L-alanyl-L-threonine; Allantoin; 7-Amino Nitrozepam; L-arabinose; Arabinotriose; Arbutin; L-arginine; L-aspartate; benzoate; Benzamide; calcium(2+); Cob(I)alamin; Cob(II)alamin; Cadmium; L-cysteinylglycine; Chloramphenicol; Cholate; Citrate; Chloride; Carbon dioxide; Co2+; L-Carnitine; cytosine; crotonobetaine; Cu2+; L-cysteine; Cytidine; Clonazepam; 2-deoxyadenosine; deoxycholic acid; Deoxycytidine; Gemcitabine; 2,2-Difluorodeoxyuridine; glycochenodeoxycholate; Deoxyguanosine; Deoxyinosine; Dimethyl sulfide; Dimethyl sulfoxide; Dopamine; 2-deoxy-D-ribose; Deoxyuridine; Ethanolamine; Ethanol; 5-Fluorocytosine; Fe2+; Fe3+; Ferrichrome; Formate; D-Fructose; L-Fucose 1-phosphate; L-fucose; Fumarate; D-Glucose 6-phosphate; D-Galactose; D-Galactarate; galactitol; D-Galacturonate; D-Glucosamine; gamma-butyrobetaine; glycolaldehyde; glycocholate; D-glucose; D-gluconate; D-glucarate(2-); D-glucuronate; L-glutamine; L-glutamate; Glycine; Glycyl-L-asparagine; Glycyl-L-aspartate; glycine betaine; Glycerol; Glycerol 3-phosphate; Gly-Cys; Glycyl-L-glutamine; Glycyl-L-glutamate; Glycylleucine; Glycyl-L-methionine; Glycylphenylalanine; Glycylproline; Glycyl-L-tyrosine; Guanosine; proton; Water; Hydrogen sulfide; Hexadecanoate (n-C16:0); Hg2+; L-histidine; Hypoxanthine; L-Idonate; L-isoleucine; myo-inositol; Inosine; Isoniazid; potassium; D-lactate; L-lactate; L-leucine; L-lysine; L-malate; Maltose; Maltohexaose; maltotriose; D-Mannose; D-Mannose 6-phosphate; mannotriose (beta-1,4); Melibiose; methanol; D-Methionine; L-methionine; L-methionyl-L-alanine; L-methionine-R-sulfoxide; L-Methionine Sulfoxide; magnesium; Mn2+; D-Mannitol; Menaquinone 8; Sodium; Nitrosochloramphenicol; Ammonium.
Boundary reactions, extracellular space, both ways: nickel; NMN; Nitrite; Nitrate; Nitrazepam, Benzalin, Neozepam; O2; Oxaloacetate; octadecanoate (n-C18:0); Ornithine; oxalate(2-); Lead; p-Cresol; L-phenylalanine; Protoheme; hydrogenphosphate; Pimelate; (R)-Pantothenate; Propionate; Diphosphate; Phenylpropanoate; L-proline; Putrescine; Pyruvate; D-ribose; L-Rhamnose; Salicin; D-glucitol; selenate; selenite; D-serine; L-serine; Siroheme; sulfate; Spermidine; Succinate; Sucrose; Taurine; taurocholate; taurochenodeoxycholate; Taurodeoxycholic acid; Thiamin; L-threonine; Thymidine; trimethylamine; Trimethylamine N-oxide; Trehalose; L-tryptophan; thiosulfate(2-); tetradecanoate (n-C14:0); L-tyrosine; uracil; Uridine; L-valine; Xanthine; xanthosine; aldehydo-D-xylose; Zinc.

Genes: SA24_RS28670, WP_000059093.1, SA24_RS26355, SA24_RS19420, SA24_RS14675, SA24_RS23980, SA24_RS28705, SA24_RS25175, SA24_RS26370, WP_000072046.1, SA24_RS27125, WP_000918865.1, SA24_RS27610, SA24_RS26360, SA24_RS16770, SA24_RS09435, SA24_RS10180, SA24_RS15405, WP_001281212.1, SA24_RS21145, SA24_RS22700, SA24_RS15160, SA24_RS28305, SA24_RS18775, SA24_RS06115, SA24_RS09425, SA24_RS28275, SA24_RS11460, SA24_RS08235, SA24_RS28375, SA24_RS10935, SA24_RS14200, SA24_RS16020, SA24_RS28380, SA24_RS27585, SA24_RS28370, SA24_RS26970, SA24_RS14965, SA24_RS28295, SA24_RS27685, SA24_RS10950, SA24_RS13625, SA24_RS28285, SA24_RS28330, SA24_RS17770, SA24_RS28165, SA24_RS28300, SA24_RS22855, SA24_RS10930, SA24_RS26100, SA24_RS17200, SA24_RS26110, SA24_RS28530, SA24_RS16060, SA24_RS17190, SA24_RS28320, SA24_RS18780, SA24_RS24290, SA24_RS26955, WP_001285165.1, SA24_RS28225, SA24_RS22705, SA24_RS28520, SA24_RS28290, SA24_RS07180, SA24_RS21845, SA24_RS28255, SA24_RS28325, SA24_RS14960, SA24_RS28355, SA24_RS26350, SA24_RS28385, SA24_RS13630, SA24_RS28270, SA24_RS27470, SA24_RS28345, SA24_RS28525, SA24_RS28265, SA24_RS15165, SA24_RS25695, SA24_RS10250, SA24_RS07160, SA24_RS26095, SA24_RS28335, SA24_RS28365, SA24_RS09925, SA24_RS10940, SA24_RS27120, SA24_RS28360, SA24_RS10255, SA24_RS23985, SA24_RS28310, SA24_RS28350, SA24_RS28315, SA24_RS28340, SA24_RS05455, SA24_RS10945, SA24_RS28515, SA24_RS27095, SA24_RS26960, SA24_RS28510, SA24_RS27130, WP_001120159.1, SA24_RS05425, SA24_RS14890, WP_001031038.1, SA24_RS23025, SA24_RS28260, SA24_RS26345, WP_000239725.1